One subsystem of iEco1339_MG1655 (brunopalau/BIO334), a genome-scale metabolic model of Escherichia coli str. K-12 substr. MG1655: 225 reactions and 21 genes (part 2 of 2).

reaction | equation | compartment | EC | gene rule | PMID
Lysophospholipase L2 (2-acylglycerophosphotidate, n-C18:1) | 2-octadec-11-enoyl-sn-glycerol 3-phosphate + H2O → Glycerol 3-phosphate + octadecenoate (n-C18:1) + 2 H+ | cytosol | 3.1.1.5 | pldB | -
2-acyl-glycerophospho-ethanolamine acyltransferase (n-C18:1) | ATP + octadecenoate (n-C18:1) + 2-Acyl-sn-glycero-3-phosphoethanolamine (n-C18:1) → Diphosphate + phosphatidylethanolamine (dioctadec-11-enoyl, n-C18:1) + AMP | cytosol | 2.3.1.40 | aas | -
2-acyl-glycerophospho-glycerol acyltransferase (n-C18:1) | ATP + octadecenoate (n-C18:1) + 2-Acyl-sn-glycero-3-phosphoglycerol (n-C18:1) → Phosphatidylglycerol (dioctadec-11-enoyl, n-C18:1) + Diphosphate + AMP | cytosol | 2.3.1.40 | aas | -
Lysophospholipase L2 (2-acylglycerophosphoethanolamine, n-C12:0) | H2O + 2-Acyl-sn-glycero-3-phosphoethanolamine (n-C12:0) → sn-Glycero-3-phosphoethanolamine + Dodecanoate (n-C12:0) + H+ | cytosol | 3.1.1.5 | pldB | -
Lysophospholipase L2 (2-acylglycerophosphoethanolamine, n-C14:0) | 2-Acyl-sn-glycero-3-phosphoethanolamine (n-C14:0) + H2O → H+ + tetradecanoate (n-C14:0) + sn-Glycero-3-phosphoethanolamine | cytosol | 3.1.1.5 | pldB | -
Lysophospholipase L2 (2-acylglycerophosphoethanolamine, n-C14:1) | 2-Acyl-sn-glycero-3-phosphoethanolamine (n-C14:1) + H2O → tetradecenoate (n-C14:1) + sn-Glycero-3-phosphoethanolamine + H+ | cytosol | 3.1.1.5 | pldB | -
Lysophospholipase L2 (2-acylglycerophosphoethanolamine, n-C16:0) | H2O + 2-Acyl-sn-glycero-3-phosphoethanolamine (n-C16:0) → H+ + Hexadecanoate (n-C16:0) + sn-Glycero-3-phosphoethanolamine | cytosol | 3.1.1.5 | pldB | -
Lysophospholipase L2 (2-acylglycerophosphoethanolamine, n-C16:1) | H2O + 2-Acyl-sn-glycero-3-phosphoethanolamine (n-C16:1) → H+ + sn-Glycero-3-phosphoethanolamine + Hexadecenoate (n-C16:1) | cytosol | 3.1.1.5 | pldB | -
Lysophospholipase L2 (2-acylglycerophosphoethanolamine, n-C18:0) | 2-Acyl-sn-glycero-3-phosphoethanolamine (n-C18:0) + H2O → H+ + octadecanoate (n-C18:0) + sn-Glycero-3-phosphoethanolamine | cytosol | 3.1.1.5 | pldB | -
Lysophospholipase L2 (2-acylglycerophosphoethanolamine, n-C18:1) | 2-Acyl-sn-glycero-3-phosphoethanolamine (n-C18:1) + H2O → octadecenoate (n-C18:1) + sn-Glycero-3-phosphoethanolamine + H+ | cytosol | 3.1.1.5 | pldB | -
Lysophospholipase L2 (2-acylglycerophosphoglycerol, n-C12:0) | H2O + 2-Acyl-sn-glycero-3-phosphoglycerol (n-C12:0) → Glycerophosphoglycerol + Dodecanoate (n-C12:0) + H+ | cytosol | 3.1.1.5 | pldB | -
Lysophospholipase L2 (2-acylglycerophosphoglycerol, n-C14:0) | H2O + 2-Acyl-sn-glycero-3-phosphoglycerol (n-C14:0) → Glycerophosphoglycerol + tetradecanoate (n-C14:0) + H+ | cytosol | 3.1.1.5 | pldB | -
Lysophospholipase L2 (2-acylglycerophosphoglycerol, n-C14:1) | 2-Acyl-sn-glycero-3-phosphoglycerol (n-C14:1) + H2O → Glycerophosphoglycerol + tetradecenoate (n-C14:1) + H+ | cytosol | 3.1.1.5 | pldB | -
Lysophospholipase L2 (2-acylglycerophosphoglycerol, n-C16:0) | 2-Acyl-sn-glycero-3-phosphoglycerol (n-C16:0) + H2O → Glycerophosphoglycerol + H+ + Hexadecanoate (n-C16:0) | cytosol | 3.1.1.5 | pldB | -
Lysophospholipase L2 (2-acylglycerophosphoglycerol, n-C16:1) | H2O + 2-Acyl-sn-glycero-3-phosphoglycerol (n-C16:1) → Glycerophosphoglycerol + H+ + Hexadecenoate (n-C16:1) | cytosol | 3.1.1.5 | pldB | -
Lysophospholipase L2 (2-acylglycerophosphoglycerol, n-C18:0) | 2-Acyl-sn-glycero-3-phosphoglycerol (n-C18:0) + H2O → Glycerophosphoglycerol + octadecanoate (n-C18:0) + H+ | cytosol | 3.1.1.5 | pldB | -
Lysophospholipase L2 (2-acylglycerophosphoglycerol, n-C18:1) | 2-Acyl-sn-glycero-3-phosphoglycerol (n-C18:1) + H2O → Glycerophosphoglycerol + octadecenoate (n-C18:1) + H+ | cytosol | 3.1.1.5 | pldB | -
phosphatidylglycerol phosphate phosphatase (periplasm, n-C14:0) | Phosphatidylglycerophosphate (didodecanoyl, n-C12:0) + H2O → Phosphate + Phosphatidylglycerol (didodecanoyl, n-C12:0) | periplasm | 3.1.3.27 | pgpB or pgpA | -
cardiolipin synthase (periplasmic, n-C12:0) | 2 Phosphatidylglycerol (didodecanoyl, n-C12:0) ⇌ Glycerol + cardiolipin (tetradodecanoyl, n-C12:0) | periplasm | - | clsA or clsB | -
cardiolipin hydrolase (periplasm, n-C12:0) | cardiolipin (tetradodecanoyl, n-C12:0) + H2O → 1,2-didodecanoyl-sn-glycerol 3-phosphate + Phosphatidylglycerol (didodecanoyl, n-C12:0) + H+ | periplasm | - | NONE | -
Phosphatidate phosphatase (periplasmic, n-C12:0) | 1,2-didodecanoyl-sn-glycerol 3-phosphate + H2O → Phosphate + 1,2-Diacyl-sn-glycerol (didodecanoyl, n-C12:0) | periplasm | 3.1.3.4 | pgpB | -
Phospholipase A1 (phosphatidate, n-C12:0) (periplasm) | 1,2-didodecanoyl-sn-glycerol 3-phosphate + H2O → 2-dodecanoyl-sn-glycerol 3-phosphate + Dodecanoate (n-C12:0) | periplasm | 3.1.1.32 | pldA | -
Phospholipase A2 (phosphatidate, n-C12:0) (periplasm) | 1,2-didodecanoyl-sn-glycerol 3-phosphate + H2O → Dodecanoate (n-C12:0) + 1-dodecanoyl-sn-glycerol 3-phosphate + H+ | periplasm | 3.1.1.4 | pldA | -
Lysophospholipase L1 (2-acylglycerophosphotidate, n-C12:0) (periplasm) | H2O + 1-dodecanoyl-sn-glycerol 3-phosphate → Glycerol 3-phosphate + Dodecanoate (n-C12:0) + H+ | periplasm | 3.1.1.5 | tesA | -
Phospholipase A1 (phosphatidylglycerol, n-C12:0) (periplasm) | Phosphatidylglycerol (didodecanoyl, n-C12:0) + H2O → Dodecanoate (n-C12:0) + 2-Acyl-sn-glycero-3-phosphoglycerol (n-C12:0) + H+ | periplasm | 3.1.1.32 | pldA | -
Phospholipase A2 (phosphatidylglycerol, n-C12:0) (periplasm) | Phosphatidylglycerol (didodecanoyl, n-C12:0) + H2O → 1-Acyl-sn-glycero-3-phosphoglycerol (n-C12:0) + Dodecanoate (n-C12:0) + H+ | periplasm | 3.1.1.4 | pldA | -
Lysophospholipase L1 (2-acylglycerophosphoglycerol, n-C12:0) (periplasm) | 1-Acyl-sn-glycero-3-phosphoglycerol (n-C12:0) + H2O → Glycerophosphoglycerol + Dodecanoate (n-C12:0) + H+ | periplasm | 3.1.1.5 | tesA | -
Glycerophosphodiester phosphodiesterase (Glycerophosphoglycerol) | Glycerophosphoglycerol + H2O → Glycerol + Glycerol 3-phosphate + H+ | periplasm | 3.1.4.46 | glpQ | -
cardiolipin synthase (periplasmic, n-C14:0) | 2 Phosphatidylglycerol (ditetradecanoyl, n-C14:0) ⇌ Glycerol + cardiolipin (tetratetradecanoyl, n-C14:0) | periplasm | - | clsA or clsB | -
cardiolipin hydrolase (periplasm, n-C14:0) | cardiolipin (tetratetradecanoyl, n-C14:0) + H2O → Phosphatidylglycerol (ditetradecanoyl, n-C14:0) + 1,2-ditetradecanoyl-sn-glycerol 3-phosphate + H+ | periplasm | - | NONE | -
Phosphatidate phosphatase (periplasmic, n-C14:0) | 1,2-ditetradecanoyl-sn-glycerol 3-phosphate + H2O → Phosphate + 1,2-Diacyl-sn-glycerol (ditetradecanoyl, n-C14:0) | periplasm | 3.1.3.4 | pgpB | -
Phospholipase A1 (phosphatidate, n-C14:0) (periplasm) | 1,2-ditetradecanoyl-sn-glycerol 3-phosphate + H2O → 2-tetradecanoyl-sn-glycerol 3-phosphate + tetradecanoate (n-C14:0) | periplasm | 3.1.1.32 | pldA | -
Phospholipase A2 (phosphatidate, n-C14:0) (periplasm) | 1,2-ditetradecanoyl-sn-glycerol 3-phosphate + H2O → 1-tetradecanoyl-sn-glycerol 3-phosphate + tetradecanoate (n-C14:0) + H+ | periplasm | 3.1.1.4 | pldA | -
Lysophospholipase L1 (2-acylglycerophosphotidate, n-C14:0) (periplasm) | 1-tetradecanoyl-sn-glycerol 3-phosphate + H2O → Glycerol 3-phosphate + tetradecanoate (n-C14:0) + H+ | periplasm | 3.1.1.5 | tesA | -
Phospholipase A1 (phosphatidylglycerol, n-C14:0) (periplasm) | Phosphatidylglycerol (ditetradecanoyl, n-C14:0) + H2O → 2-Acyl-sn-glycero-3-phosphoglycerol (n-C14:0) + tetradecanoate (n-C14:0) + H+ | periplasm | 3.1.1.32 | pldA | -
Phospholipase A2 (phosphatidylglycerol, n-C14:0) (periplasm) | Phosphatidylglycerol (ditetradecanoyl, n-C14:0) + H2O → 1-Acyl-sn-glycero-3-phosphoglycerol (n-C14:0) + tetradecanoate (n-C14:0) + H+ | periplasm | 3.1.1.4 | pldA | -
Lysophospholipase L1 (2-acylglycerophosphoglycerol, n-C14:0) (periplasm) | 1-Acyl-sn-glycero-3-phosphoglycerol (n-C14:0) + H2O → Glycerophosphoglycerol + tetradecanoate (n-C14:0) + H+ | periplasm | 3.1.1.5 | tesA | -
cardiolipin synthase (periplasmic, n-C14:1) | 2 Phosphatidylglycerol (ditetradec-7-enoyl, n-C14:1) ⇌ Glycerol + cardiolipin (tetratetradec-7-enoyl, n-C14:1) | periplasm | - | clsA or clsB | -
cardiolipin hydrolase (periplasm, n-C14:1) | cardiolipin (tetratetradec-7-enoyl, n-C14:1) + H2O → 1,2-ditetradec-7-enoyl-sn-glycerol 3-phosphate + Phosphatidylglycerol (ditetradec-7-enoyl, n-C14:1) + H+ | periplasm | - | NONE | -
Phosphatidate phosphatase (periplasmic, n-C14:1) | 1,2-ditetradec-7-enoyl-sn-glycerol 3-phosphate + H2O → Phosphate + 1,2-Diacyl-sn-glycerol (ditetradec-7-enoyl, n-C14:1) | periplasm | 3.1.3.4 | pgpB | -
Phospholipase A1 (phosphatidate, n-C14:1) (periplasm) | 1,2-ditetradec-7-enoyl-sn-glycerol 3-phosphate + H2O → 2-tetradec-7-enoyl-sn-glycerol 3-phosphate + tetradecenoate (n-C14:1) | periplasm | 3.1.1.32 | pldA | -
Phospholipase A2 (phosphatidate, n-C14:1) (periplasm) | 1,2-ditetradec-7-enoyl-sn-glycerol 3-phosphate + H2O → 1-tetradec-7-enoyl-sn-glycerol 3-phosphate + H+ + tetradecenoate (n-C14:1) | periplasm | 3.1.1.4 | pldA | -
Lysophospholipase L1 (2-acylglycerophosphotidate, n-C14:1) (periplasm) | H2O + 1-tetradec-7-enoyl-sn-glycerol 3-phosphate → Glycerol 3-phosphate + H+ + tetradecenoate (n-C14:1) | periplasm | 3.1.1.5 | tesA | -
Phospholipase A1 (phosphatidylglycerol, n-C14:1) (periplasm) | Phosphatidylglycerol (ditetradec-7-enoyl, n-C14:1) + H2O → H+ + 2-Acyl-sn-glycero-3-phosphoglycerol (n-C14:1) + tetradecenoate (n-C14:1) | periplasm | 3.1.1.32 | pldA | -
Phospholipase A2 (phosphatidylglycerol, n-C14:1) (periplasm) | Phosphatidylglycerol (ditetradec-7-enoyl, n-C14:1) + H2O → H+ + 1-Acyl-sn-glycero-3-phosphoglycerol (n-C14:1) + tetradecenoate (n-C14:1) | periplasm | 3.1.1.4 | pldA | -
Lysophospholipase L1 (2-acylglycerophosphoglycerol, n-C14:1) (periplasm) | H2O + 1-Acyl-sn-glycero-3-phosphoglycerol (n-C14:1) → Glycerophosphoglycerol + H+ + tetradecenoate (n-C14:1) | periplasm | 3.1.1.5 | tesA | -
cardiolipin synthase (periplasmic, n-C16:0) | 2 Phosphatidylglycerol (dihexadecanoyl, n-C16:0) ⇌ Glycerol + cardiolipin (tetrahexadecanoyl, n-C16:0) | periplasm | - | clsA or clsB | -
cardiolipin hydrolase (periplasm, n-C16:0) | H2O + cardiolipin (tetrahexadecanoyl, n-C16:0) → 1,2-dihexadecanoyl-sn-glycerol 3-phosphate + Phosphatidylglycerol (dihexadecanoyl, n-C16:0) + H+ | periplasm | - | NONE | -
Phosphatidate phosphatase (periplasmic, n-C16:0) | 1,2-dihexadecanoyl-sn-glycerol 3-phosphate + H2O → 1,2-Diacyl-sn-glycerol (dihexadecanoyl, n-C16:0) + Phosphate | periplasm | 3.1.3.4 | pgpB | -
Phospholipase A1 (phosphatidate, n-C16:0) (periplasm) | 1,2-dihexadecanoyl-sn-glycerol 3-phosphate + H2O → 2-hexadecanoyl-sn-glycerol 3-phosphate + Hexadecanoate (n-C16:0) | periplasm | 3.1.1.32 | pldA | -
Phospholipase A2 (phosphatidate, n-C16:0) (periplasm) | 1,2-dihexadecanoyl-sn-glycerol 3-phosphate + H2O → 1-hexadecanoyl-sn-glycerol 3-phosphate + Hexadecanoate (n-C16:0) + H+ | periplasm | 3.1.1.4 | pldA | -
Lysophospholipase L1 (2-acylglycerophosphotidate, n-C16:0) (periplasm) | 1-hexadecanoyl-sn-glycerol 3-phosphate + H2O → Glycerol 3-phosphate + Hexadecanoate (n-C16:0) + H+ | periplasm | 3.1.1.5 | tesA | -
Phospholipase A1 (phosphatidylglycerol, n-C16:0) (periplasm) | Phosphatidylglycerol (dihexadecanoyl, n-C16:0) + H2O → 2-Acyl-sn-glycero-3-phosphoglycerol (n-C16:0) + Hexadecanoate (n-C16:0) + H+ | periplasm | 3.1.1.32 | pldA | -
Phospholipase A2 (phosphatidylglycerol, n-C16:0) (periplasm) | Phosphatidylglycerol (dihexadecanoyl, n-C16:0) + H2O → Hexadecanoate (n-C16:0) + 1-Acyl-sn-glycero-3-phosphoglycerol (n-C16:0) + H+ | periplasm | 3.1.1.4 | pldA | -
Lysophospholipase L1 (2-acylglycerophosphoglycerol, n-C16:0) (periplasm) | 1-Acyl-sn-glycero-3-phosphoglycerol (n-C16:0) + H2O → Glycerophosphoglycerol + Hexadecanoate (n-C16:0) + H+ | periplasm | 3.1.1.5 | tesA | -
cardiolipin synthase (periplasmic, n-C16:1) | 2 Phosphatidylglycerol (dihexadec-9-enoyl, n-C16:1) ⇌ Glycerol + cardiolipin (tetrahexadec-9-enoyl, n-C16:1) | periplasm | - | clsA or clsB | -
cardiolipin hydrolase (periplasm, n-C16:1) | cardiolipin (tetrahexadec-9-enoyl, n-C16:1) + H2O → 1,2-dihexadec-9-enoyl-sn-glycerol 3-phosphate + H+ + Phosphatidylglycerol (dihexadec-9-enoyl, n-C16:1) | periplasm | - | NONE | -
Phosphatidate phosphatase (periplasmic, n-C16:1) | 1,2-dihexadec-9-enoyl-sn-glycerol 3-phosphate + H2O → Phosphate + 1,2-Diacyl-sn-glycerol (dihexadec-9-enoyl, n-C16:1) | periplasm | 3.1.3.4 | pgpB | -
Phospholipase A1 (phosphatidate, n-C16:1) (periplasm) | 1,2-dihexadec-9-enoyl-sn-glycerol 3-phosphate + H2O → 2-hexadec-9-enoyl-sn-glycerol 3-phosphate + Hexadecenoate (n-C16:1) | periplasm | 3.1.1.32 | pldA | -
Phospholipase A2 (phosphatidate, n-C16:1) (periplasm) | 1,2-dihexadec-9-enoyl-sn-glycerol 3-phosphate + H2O → Hexadecenoate (n-C16:1) + 1-hexadec-9-enoyl-sn-glycerol 3-phosphate + H+ | periplasm | 3.1.1.4 | pldA | -
Lysophospholipase L1 (2-acylglycerophosphotidate, n-C16:1) (periplasm) | H2O + 1-hexadec-9-enoyl-sn-glycerol 3-phosphate → Hexadecenoate (n-C16:1) + Glycerol 3-phosphate + H+ | periplasm | 3.1.1.5 | tesA | -
Phospholipase A1 (phosphatidylglycerol, n-C16:1) (periplasm) | H2O + Phosphatidylglycerol (dihexadec-9-enoyl, n-C16:1) → Hexadecenoate (n-C16:1) + 2-Acyl-sn-glycero-3-phosphoglycerol (n-C16:1) + H+ | periplasm | 3.1.1.32 | pldA | -
Phospholipase A2 (phosphatidylglycerol, n-C16:1) (periplasm) | Phosphatidylglycerol (dihexadec-9-enoyl, n-C16:1) + H2O → Hexadecenoate (n-C16:1) + H+ + 1-Acyl-sn-glycero-3-phosphoglycerol (n-C16:1) | periplasm | 3.1.1.4 | pldA | -
Lysophospholipase L1 (2-acylglycerophosphoglycerol, n-C16:1) (periplasm) | 1-Acyl-sn-glycero-3-phosphoglycerol (n-C16:1) + H2O → Glycerophosphoglycerol + Hexadecenoate (n-C16:1) + H+ | periplasm | 3.1.1.5 | tesA | -
cardiolipin synthase (periplasmic, n-C18:0) | 2 Phosphatidylglycerol (dioctadecanoyl, n-C18:0) ⇌ Glycerol + cardiolipin (tetraoctadecanoyl, n-C18:0) | periplasm | - | clsA or clsB | -
cardiolipin hydrolase (periplasm, n-C18:0) | cardiolipin (tetraoctadecanoyl, n-C18:0) + H2O → Phosphatidylglycerol (dioctadecanoyl, n-C18:0) + 1,2-dioctadecanoyl-sn-glycerol 3-phosphate + H+ | periplasm | - | NONE | -
Phosphatidate phosphatase (periplasmic, n-C18:0) | H2O + 1,2-dioctadecanoyl-sn-glycerol 3-phosphate → Phosphate + 1,2-Diacyl-sn-glycerol (dioctadecanoyl, n-C18:0) | periplasm | 3.1.3.4 | pgpB | -
Phospholipase A1 (phosphatidate, n-C18:0) (periplasm) | H2O + 1,2-dioctadecanoyl-sn-glycerol 3-phosphate → 2-octadecanoyl-sn-glycerol 3-phosphate + octadecanoate (n-C18:0) | periplasm | 3.1.1.32 | pldA | -
Phospholipase A2 (phosphatidate, n-C18:0) (periplasm) | H2O + 1,2-dioctadecanoyl-sn-glycerol 3-phosphate → 1-octadecanoyl-sn-glycerol 3-phosphate + octadecanoate (n-C18:0) + H+ | periplasm | 3.1.1.4 | pldA | -
Lysophospholipase L1 (2-acylglycerophosphotidate, n-C18:0) (periplasm) | 1-octadecanoyl-sn-glycerol 3-phosphate + H2O → Glycerol 3-phosphate + octadecanoate (n-C18:0) + H+ | periplasm | 3.1.1.5 | tesA | -
Phospholipase A1 (phosphatidylglycerol, n-C18:0) (periplasm) | Phosphatidylglycerol (dioctadecanoyl, n-C18:0) + H2O → octadecanoate (n-C18:0) + 2-Acyl-sn-glycero-3-phosphoglycerol (n-C18:0) + H+ | periplasm | 3.1.1.32 | pldA | -
Phospholipase A2 (phosphatidylglycerol, n-C18:0) (periplasm) | Phosphatidylglycerol (dioctadecanoyl, n-C18:0) + H2O → 1-Acyl-sn-glycero-3-phosphoglycerol (n-C18:0) + octadecanoate (n-C18:0) + H+ | periplasm | 3.1.1.4 | pldA | -
Lysophospholipase L1 (2-acylglycerophosphoglycerol, n-C18:0) (periplasm) | 1-Acyl-sn-glycero-3-phosphoglycerol (n-C18:0) + H2O → Glycerophosphoglycerol + octadecanoate (n-C18:0) + H+ | periplasm | 3.1.1.5 | tesA | -
cardiolipin synthase (periplasmic, n-C18:1) | 2 Phosphatidylglycerol (dioctadec-11-enoyl, n-C18:1) ⇌ Glycerol + cardiolipin (tetraoctadec-11-enoyl, n-C18:1) | periplasm | - | clsA or clsB | -
cardiolipin hydrolase (periplasm, n-C18:1) | H2O + cardiolipin (tetraoctadec-11-enoyl, n-C18:1) → 1,2-dioctadec-11-enoyl-sn-glycerol 3-phosphate + Phosphatidylglycerol (dioctadec-11-enoyl, n-C18:1) + H+ | periplasm | - | NONE | -
Phosphatidate phosphatase (periplasmic, n-C18:1) | 1,2-dioctadec-11-enoyl-sn-glycerol 3-phosphate + H2O → 1,2-Diacyl-sn-glycerol (dioctadec-11-enoyl, n-C18:1) + Phosphate | periplasm | 3.1.3.4 | pgpB | -
Phospholipase A1 (phosphatidate, n-C18:1) (periplasm) | 1,2-dioctadec-11-enoyl-sn-glycerol 3-phosphate + H2O → 2-octadec-11-enoyl-sn-glycerol 3-phosphate + octadecenoate (n-C18:1) | periplasm | 3.1.1.32 | pldA | -
Phospholipase A2 (phosphatidate, n-C18:1) (periplasm) | 1,2-dioctadec-11-enoyl-sn-glycerol 3-phosphate + H2O → 1-octadec-11-enoyl-sn-glycerol 3-phosphate + octadecenoate (n-C18:1) + H+ | periplasm | 3.1.1.4 | pldA | -
Lysophospholipase L1 (2-acylglycerophosphotidate, n-C18:1) (periplasm) | 1-octadec-11-enoyl-sn-glycerol 3-phosphate + H2O → Glycerol 3-phosphate + octadecenoate (n-C18:1) + H+ | periplasm | 3.1.1.5 | tesA | -
Phospholipase A1 (phosphatidylglycerol, n-C18:1) (periplasm) | Phosphatidylglycerol (dioctadec-11-enoyl, n-C18:1) + H2O → H+ + 2-Acyl-sn-glycero-3-phosphoglycerol (n-C18:1) + octadecenoate (n-C18:1) | periplasm | 3.1.1.32 | pldA | -
Phospholipase A2 (phosphatidylglycerol, n-C18:1) (periplasm) | Phosphatidylglycerol (dioctadec-11-enoyl, n-C18:1) + H2O → 1-Acyl-sn-glycero-3-phosphoglycerol (n-C18:1) + octadecenoate (n-C18:1) + H+ | periplasm | 3.1.1.4 | pldA | -
Lysophospholipase L1 (2-acylglycerophosphoglycerol, n-C18:1) (periplasm) | 1-Acyl-sn-glycero-3-phosphoglycerol (n-C18:1) + H2O → Glycerophosphoglycerol + octadecenoate (n-C18:1) + H+ | periplasm | 3.1.1.5 | tesA | -
phosphatidylglycerol phosphate phosphatase (periplasm, n-C14:0) | H2O + Phosphatidylglycerophosphate (ditetradecanoyl, n-C14:0) → Phosphate + Phosphatidylglycerol (ditetradecanoyl, n-C14:0) | periplasm | 3.1.3.27 | pgpB or pgpA | -
phosphatidylglycerol phosphate phosphatase (periplasm, n-C14:1) | Phosphatidylglycerophosphate (ditetradec-7-enoyl, n-C14:1) + H2O → Phosphate + Phosphatidylglycerol (ditetradec-7-enoyl, n-C14:1) | periplasm | 3.1.3.27 | pgpA or pgpB | -
phosphatidylglycerol phosphate phosphatase (periplasm, n-C16:0) | H2O + Phosphatidylglycerophosphate (dihexadecanoyl, n-C16:0) → Phosphate + Phosphatidylglycerol (dihexadecanoyl, n-C16:0) | periplasm | 3.1.3.27 | pgpA or pgpB | -
phosphatidylglycerol phosphate phosphatase (periplasm, n-C16:1) | Phosphatidylglycerophosphate (dihexadec-9-enoyl, n-C16:1) + H2O → Phosphate + Phosphatidylglycerol (dihexadec-9-enoyl, n-C16:1) | periplasm | 3.1.3.27 | pgpB or pgpA | -
phosphatidylglycerol phosphate phosphatase (periplasm, n-C18:0) | H2O + Phosphatidylglycerophosphate (dioctadecanoyl, n-C18:0) → Phosphate + Phosphatidylglycerol (dioctadecanoyl, n-C18:0) | periplasm | 3.1.3.27 | pgpB or pgpA | -
phosphatidylglycerol phosphate phosphatase (periplasm, n-C18:1) | Phosphatidylglycerophosphate (dioctadec-11-enoyl, n-C18:1) + H2O → Phosphate + Phosphatidylglycerol (dioctadec-11-enoyl, n-C18:1) | periplasm | 3.1.3.27 | pgpA or pgpB | -
Phospholipase A1 (phosphatidylethanolamine, n-C12:0) (periplasm) | phosphatidylethanolamine (didodecanoyl, n-C12:0) + H2O → 2-Acyl-sn-glycero-3-phosphoethanolamine (n-C12:0) + H+ + Dodecanoate (n-C12:0) | periplasm | 3.1.1.32 | pldA | -
Phospholipase A1 (phosphatidylethanolamine, n-C14:0) (periplasm) | phosphatidylethanolamine (ditetradecanoyl, n-C14:0) + H2O → 2-Acyl-sn-glycero-3-phosphoethanolamine (n-C14:0) + tetradecanoate (n-C14:0) + H+ | periplasm | 3.1.1.32 | pldA | -
Phospholipase A1 (phosphatidylethanolamine, n-C14:1) (periplasm) | phosphatidylethanolamine (ditetradec-7-enoyl, n-C14:1) + H2O → H+ + 2-Acyl-sn-glycero-3-phosphoethanolamine (n-C14:1) + tetradecenoate (n-C14:1) | periplasm | 3.1.1.32 | pldA | -
Phospholipase A1 (phosphatidylethanolamine, n-C16:0) (periplasm) | phosphatidylethanolamine (dihexadecanoyl, n-C16:0) + H2O → Hexadecanoate (n-C16:0) + H+ + 2-Acyl-sn-glycero-3-phosphoethanolamine (n-C16:0) | periplasm | 3.1.1.32 | pldA | -
Phospholipase A1 (phosphatidylethanolamine, n-C16:1) (periplasm) | phosphatidylethanolamine (dihexadec-9enoyl, n-C16:1) + H2O → 2-Acyl-sn-glycero-3-phosphoethanolamine (n-C16:1) + Hexadecenoate (n-C16:1) + H+ | periplasm | 3.1.1.32 | pldA | -
Phospholipase A1 (phosphatidylethanolamine, n-C18:0) (periplasm) | phosphatidylethanolamine (dioctadecanoyl, n-C18:0) + H2O → octadecanoate (n-C18:0) + 2-Acyl-sn-glycero-3-phosphoethanolamine (n-C18:0) + H+ | periplasm | 3.1.1.32 | pldA | -
Phospholipase A1 (phosphatidylethanolamine, n-C18:1) (periplasm) | phosphatidylethanolamine (dioctadec-11-enoyl, n-C18:1) + H2O → 2-Acyl-sn-glycero-3-phosphoethanolamine (n-C18:1) + octadecenoate (n-C18:1) + H+ | periplasm | 3.1.1.32 | pldA | -
Phospholipase A2 (phosphatidylethanolamine, n-C12:0) (periplasm) | phosphatidylethanolamine (didodecanoyl, n-C12:0) + H2O → 1-Acyl-sn-glycero-3-phosphoethanolamine (n-C12:0) + H+ + Dodecanoate (n-C12:0) | periplasm | 3.1.1.4 | pldA | -
Lysophospholipase L1 (2-acylglycerophosphoethanolamine, n-C12:0) (periplasm) | H2O + 1-Acyl-sn-glycero-3-phosphoethanolamine (n-C12:0) → sn-Glycero-3-phosphoethanolamine + H+ + Dodecanoate (n-C12:0) | periplasm | 3.1.1.5 | tesA | -
Glycerophosphodiester phosphodiesterase (Glycerophosphoethanolamine) | sn-Glycero-3-phosphoethanolamine + H2O → Glycerol 3-phosphate + Ethanolamine + H+ | periplasm | 3.1.4.46 | glpQ | -
Phospholipase A2 (phosphatidylethanolamine, n-C14:0) (periplasm) | phosphatidylethanolamine (ditetradecanoyl, n-C14:0) + H2O → 1-Acyl-sn-glycero-3-phosphoethanolamine (n-C14:0) + tetradecanoate (n-C14:0) + H+ | periplasm | 3.1.1.4 | pldA | -
Lysophospholipase L1 (2-acylglycerophosphoethanolamine, n-C14:0) (periplasm) | 1-Acyl-sn-glycero-3-phosphoethanolamine (n-C14:0) + H2O → sn-Glycero-3-phosphoethanolamine + tetradecanoate (n-C14:0) + H+ | periplasm | 3.1.1.5 | tesA | -
Phospholipase A2 (phosphatidylethanolamine, n-C14:1) (periplasm) | phosphatidylethanolamine (ditetradec-7-enoyl, n-C14:1) + H2O → H+ + 1-Acyl-sn-glycero-3-phosphoethanolamine (n-C14:1) + tetradecenoate (n-C14:1) | periplasm | 3.1.1.4 | pldA | -
Lysophospholipase L1 (2-acylglycerophosphoethanolamine, n-C14:1) (periplasm) | H2O + 1-Acyl-sn-glycero-3-phosphoethanolamine (n-C14:1) → sn-Glycero-3-phosphoethanolamine + H+ + tetradecenoate (n-C14:1) | periplasm | 3.1.1.5 | tesA | -
Phospholipase A2 (phosphatidylethanolamine, n-C16:0) (periplasm) | phosphatidylethanolamine (dihexadecanoyl, n-C16:0) + H2O → 1-Acyl-sn-glycero-3-phosphoethanolamine (n-C16:0) + Hexadecanoate (n-C16:0) + H+ | periplasm | 3.1.1.4 | pldA | -
Lysophospholipase L1 (2-acylglycerophosphoethanolamine, n-C16:0) (periplasm) | 1-Acyl-sn-glycero-3-phosphoethanolamine (n-C16:0) + H2O → sn-Glycero-3-phosphoethanolamine + Hexadecanoate (n-C16:0) + H+ | periplasm | 3.1.1.5 | tesA | -
Phospholipase A2 (phosphatidylethanolamine, n-C16:1) (periplasm) | phosphatidylethanolamine (dihexadec-9enoyl, n-C16:1) + H2O → H+ + Hexadecenoate (n-C16:1) + 1-Acyl-sn-glycero-3-phosphoethanolamine (n-C16:1) | periplasm | 3.1.1.4 | pldA | -
Lysophospholipase L1 (2-acylglycerophosphoethanolamine, n-C16:1) (periplasm) | H2O + 1-Acyl-sn-glycero-3-phosphoethanolamine (n-C16:1) → sn-Glycero-3-phosphoethanolamine + Hexadecenoate (n-C16:1) + H+ | periplasm | 3.1.1.5 | tesA | -
Phospholipase A2 (phosphatidylethanolamine, n-C18:0) (periplasm) | phosphatidylethanolamine (dioctadecanoyl, n-C18:0) + H2O → 1-Acyl-sn-glycero-3-phosphoethanolamine (n-C18:0) + octadecanoate (n-C18:0) + H+ | periplasm | 3.1.1.4 | pldA | -
Lysophospholipase L1 (2-acylglycerophosphoethanolamine, n-C18:0) (periplasm) | 1-Acyl-sn-glycero-3-phosphoethanolamine (n-C18:0) + H2O → sn-Glycero-3-phosphoethanolamine + octadecanoate (n-C18:0) + H+ | periplasm | 3.1.1.5 | tesA | -
Phospholipase A2 (phosphatidylethanolamine, n-C18:1) (periplasm) | phosphatidylethanolamine (dioctadec-11-enoyl, n-C18:1) + H2O → 1-Acyl-sn-glycero-3-phosphoethanolamine (n-C18:1) + octadecenoate (n-C18:1) + H+ | periplasm | 3.1.1.4 | pldA | -
Lysophospholipase L1 (2-acylglycerophosphoethanolamine, n-C18:1) (periplasm) | 1-Acyl-sn-glycero-3-phosphoethanolamine (n-C18:1) + H2O → sn-Glycero-3-phosphoethanolamine + H+ + octadecenoate (n-C18:1) | periplasm | 3.1.1.5 | tesA | -

Subsystem: Glycerophospholipid Metabolism